Fischerella-sp-NIES-3754 (paromita98/RECONSTRUCTION-OF-GENOME-SCALE-METABOLIC-MODEL): androgen biosynthesis
Organism: an organism or community that the file does not name
28 reactions and 1 gene.

- NADP + Testosterone <-> H+ + NADPH + Androstenedione in the cytosol. Testosterone:NADP+ 17-oxidoreductase (EC 1.1.1.64), encoded by NZ_AP017305_1_720028_720801.
- NAD + DHA <-> H+ + NADH + Androstenedione in the cytosol. 3beta-Hydroxyandrost-5-en-17-one:NAD+ 3-oxidoreductase/delta5-delta-4 isomerase (EC 1.1.1.145), no gene assigned.
- NADP + DHA <-> H+ + NADPH + Androstenedione in the cytosol. 3beta-Hydroxyandrost-5-en-17-one:NADP+ 3-oxidoreductase (EC 1.1.1.145), no gene assigned.
- 17alpha-Hydroxyprogesterone <-> Acetaldehyde + Androstenedione in the cytosol. 17alpha-Hydroxyprogesterone acetaldehyde-lyase (EC 1.14.14.32, 4.1.2.30), no gene assigned.
- 17alpha-Hydroxypregnenolone <-> Acetaldehyde + DHA in the cytosol. 17alpha-Hydroxypregnenolone acetaldehyde-lyase (EC 1.14.14.32, 4.1.2.30), no gene assigned.
- NAD + Pregnenolone <-> H+ + NADH + Progesterone in the cytosol. Pregnenolone:NAD+ 3-oxidoreductase (EC 1.1.1.145), no gene assigned.
- H+ + NADPH + Progesterone -> NADP + 5alpha-Pregnane-3,20-dione in the cytosol. 5alpha-pregnane-3,20-dione:NADP+ 5-oxidoreductase (EC 1.3.1.22, 1.3.1.4, 1.3.1.30), no gene assigned.
- NADP + Pregnenolone <-> H+ + NADPH + Progesterone in the cytosol. Pregnenolone:NADP+ 3-oxidoreductase (EC 1.1.1.145), no gene assigned.
- H+ + NADH + Testosterone <-> NAD + Androstenediol in the cytosol. Testosterone delta5-delat4-isomerase (EC 1.1.1.145), no gene assigned.
- H+ + NADPH + Testosterone <-> NADP + Androstenediol in the cytosol. Testosterone delta5-delat4-isomerase (EC 1.1.1.145), no gene assigned.
- H+ + NADPH + Cholestenone -> NADP + 5alpha-Cholestan-3-one in the cytosol. 5alpha-cholestan-3-one:NADP+ delta4-oxidoreductase (EC 1.3.1.22, 1.3.1.4, 1.3.1.30), no gene assigned.
- H+ + NADH + Cortisol <-> NAD + 11beta,17alpha,21-Trihydroxypregnenolone in the cytosol. Cortisol delta5-delat4-isomerase (EC 1.1.1.145), no gene assigned.
- H+ + NADPH + Cortisol <-> NADP + 11beta,17alpha,21-Trihydroxypregnenolone in the cytosol. Cortisol delta5-delat4-isomerase (EC 1.1.1.145), no gene assigned.
- H+ + NADPH + Cortisone -> NADP + 4,5alpha-Dihydrocortisone in the cytosol. 4,5alpha-dihydrocortisone:NADP+ delta4-oxidoreductase (EC 1.3.1.22, 1.3.1.4, 1.3.1.30), no gene assigned.
- NAD + 3beta-Hydroxy-delta5-steroid <-> H+ + NADH + 3-Oxo-delta5-steroid in the cytosol. 3beta-Hydroxy-delta5-steroid:NAD+ 3-oxidoreductase (EC 1.1.1.145), no gene assigned.
- 3-Oxo-delta5-steroid <-> 3-Oxo-delta4-steroid in the cytosol. 3-Oxo-delta5-steroid delta5-delat4-isomerase (EC 5.3.3.1), no gene assigned.
- NAD + 17alpha-Hydroxypregnenolone <-> H+ + NADH + 17alpha-Hydroxyprogesterone in the cytosol. 17alpha-Hydroxypregnenolone:NAD+ 3-oxidoreductase (EC 1.1.1.145), no gene assigned.
- NADP + 17alpha-Hydroxypregnenolone <-> H+ + NADPH + 17alpha-Hydroxyprogesterone in the cytosol. 17alpha-Hydroxypregnenolone:NADP+ 3-oxidoreductase (EC 1.1.1.145), no gene assigned.
- O2 + NADPH + 17alpha-Hydroxypregnenolone -> H2O + NADP + Acetate + DHA in the cytosol. 3beta-Hydroxyandrost-5-en-17-one acetaldehyde-lyase (EC 1.14.14.32, 4.1.2.30), no gene assigned.
- NAD + 21-Hydroxypregnenolone <-> H+ + NADH + DOC in the cytosol. 21-Hydroxypregnenolone:NAD+ 3-oxidoreductase (EC 1.1.1.145), no gene assigned.
- NADP + 21-Hydroxypregnenolone <-> H+ + NADPH + DOC in the cytosol. 21-Hydroxypregnenolone:NADP+ 3-oxidoreductase (EC 1.1.1.145), no gene assigned.
- H+ + NADPH + DOC -> NADP + Allopregnane-21-ol-3,20-dione in the cytosol. 5alpha-Dihydrodeoxycorticosterone:NADP+ 5-oxidoreductase (EC 1.3.1.22, 1.3.1.4, 1.3.1.30), no gene assigned.
- H+ + NADH + 4-Androsten-16alpha-ol-3,17-dione <-> NAD + 16alpha-Hydroxydehydroepiandrosterone in the cytosol. 16alpha-Hydroxyandrost-4-ene-3,17-dione delta5-delat4-isomerase (EC 1.1.1.145), no gene assigned.
- H+ + NADPH + 4-Androsten-16alpha-ol-3,17-dione <-> NADP + 16alpha-Hydroxydehydroepiandrosterone in the cytosol. 16alpha-Hydroxyandrost-4-ene-3,17-dione delta5-delat4-isomerase (EC 1.1.1.145), no gene assigned.
- H+ + NADH + Cortodoxone <-> NAD + 17alpha,21-Dihydroxypregnenolone in the cytosol. 11-Deoxycortisol delta5-delat4-isomerase (EC 1.1.1.145), no gene assigned.
- H+ + NADPH + Cortodoxone <-> NADP + 17alpha,21-Dihydroxypregnenolone in the cytosol. 11-Deoxycortisol delta5-delat4-isomerase (EC 1.1.1.145), no gene assigned.
- H+ + O2 + NADPH + 20alpha-Hydroxycholesterol -> H2O + NADP + 17alpha,20alpha-Dihydroxycholesterol in the cytosol. 20alpha-Hydroxycholesterol,hydrogen-donor:oxygen oxidoreductase (17-alpha-hydroxylating) (EC 1.14.14.19), no gene assigned.
- Campesterol <-> Campest-4-en-3beta-ol in the cytosol. Delta5-3-ketosteroid isomerase (EC 5.3.3.1), no gene assigned.